PEP-dependent transporter in an organism or community that the file does not name
Subsystem of SRR9220386.asm1 (Gibbons-Lab/2021_microbiome_course_data), a genome-scale metabolic model of an organism or community that the file does not name. It holds 5 reactions and 17 genes.
The model file names no subsystems; reactions are grouped by the subsystem or pathway that their identifiers have in BiGG, VMH, KEGG or MetaCyc, so a group may be only a fragment of its pathway.

- Cellobiose [extracellular space] + 2 H+ [cytosol] + Phosphoenolpyruvate [cytosol] => Cellobiose 6 phosphate C12H21O14P [cytosol] + Pyruvate [cytosol]. CELLBpts_2, encoded by k141_16_250 or (k141_10_70 and k141_33_41) or (k141_16_250 and k141_54_151) or (k141_16_284 and k141_16_285) or (k141_33_21 and k141_33_40 and k141_33_42).
- Diacetylchitobiose [extracellular space] + Phosphoenolpyruvate [cytosol] => Diacetylchitobiose-6-phosphate [cytosol] + Pyruvate [cytosol]. DACHpts, encoded by k141_16_250 and k141_54_150.
- Alpha D-glucose [extracellular space] + Phosphoenolpyruvate [cytosol] => Alpha-D-glucose 6 phosphate [cytosol] + Pyruvate [cytosol]. GLCADpts, encoded by k141_22_29 and k141_42_122.
- Phosphoenolpyruvate [cytosol] + D-Sorbitol [extracellular space] => Pyruvate [cytosol] + D-Sorbitol 6-phosphate [cytosol]. D-sorbitol transport via PEP:Pyr PTS, encoded by k141_9_10 or k141_9_11 or (k141_47_7 and k141_47_8).
- Phosphoenolpyruvate [cytosol] + Tagatose [extracellular space] => Pyruvate [cytosol] + D-Tagatose 6-phosphate [cytosol]. TGTpts, encoded by k141_20_130.